blankName (saracardoso/Metabolic_Models): Eicosanoid metabolism
Organism: Homo sapiens
30 reactions and 32 genes.

1. MAR08545, EC 1.13.11.-
   arachidonate + O2 -> 12(R)-HPETE  (cytosol)
   Genes: ALOX12B

2. MAR08546
   (13E)-11alpha-hydroxy-9,15-dioxoprost-13-enoate + H+ + NADPH <-> NADP+ + prostaglandin E1  (cytosol)
   Genes: DHRS4 or CBR1 or CBR3

3. MAR08547
   H2O + leukotriene C4 -> glycine + leukotriene F4  (cytosol) Closed in the default model.

4. MAR08552
   H2O + LTD4 <-> glycine + leukotriene E4  (cytosol)

5. MAR08549
   H2O + leukotriene F4 <-> glutamate + leukotriene E4  (cytosol)

6. MAR08550, EC 4.4.1.20
   GSH + leukotriene A4 -> leukotriene C4  (endoplasmic reticulum)
   Genes: LTC4S

7. MAR08548, EC 2.3.2.2
   H2O + leukotriene C4 <-> glutamate + LTD4  (endoplasmic reticulum)
   Genes: GGT5 or GGT1 or GGTLC2 or GGT7 or GGT2P or GGTLC1 or GGT6

8. MAR08554, EC 1.14.14.1
   arachidonate + H+ + NADPH + O2 -> 12-hydroxy-arachidonate + H2O + NADP+  (endoplasmic reticulum)
   Genes: CYP2F1

9. MAR08555, EC 1.14.14.1
   arachidonate + H+ + NADPH + O2 -> 18-hydroxy-arachidonate + H2O + NADP+  (endoplasmic reticulum)
   Genes: CYP4F8

10. MAR08556, EC 1.14.14.1
   arachidonate + H+ + NADPH + O2 -> 10-HETE + H2O + NADP+  (endoplasmic reticulum)
   Genes: CYP4F12

11. MAR08557, EC 1.14.99.1
   arachidonate + H+ + NADPH + 2 O2 -> H2O + NADP+ + prostaglandin H2  (cytosol)
   Genes: PTGS2 or PTGS1 Closed in the default model.

12. MAR08558, EC 1.14.99.1
   arachidonate + H+ + NADPH + 2 O2 -> H2O + NADP+ + prostaglandin H2  (endoplasmic reticulum)
   Genes: PTGS2 or PTGS1 Closed in the default model.

13. MAR08559, EC 5.3.99.2
   prostaglandin D2 -> prostaglandin H2  (endoplasmic reticulum)
   Genes: PTGDS or HPGDS Closed in the default model.

14. MAR08560, EC 5.3.99.3
   prostaglandin E2 -> prostaglandin H2  (endoplasmic reticulum)
   Genes: PTGES3 or PTGES2 or PTGES Closed in the default model.

15. MAR08561
   20-OH-LTB4 + O2 -> 20-COOH-LTB4 + H+ + H2O  (endoplasmic reticulum) Closed in the default model.

16. Cytochrome P450 Leukotriene B4
   20-OH-LTB4 + NADPH + 1.5 O2 -> 20-COOH-LTB4 + 2 H2O + NADP+  (endoplasmic reticulum)
   Evidence: PMID 11160764, 2172735, 3001504 Closed in the default model.

17. RE2078M
   prostaglandin E2 -> H2O + prostaglandin A2  (mitochondria)
   Evidence: PMID 10200320, 234423 Closed in the default model.

18. Long-Chain-Fatty-Acid- Coenzyme A Ligase, EC 6.2.1.3
   6,7-dihydro-5-oxo-12-epi-LTB4 + ATP + CoA <-> 5-oxo-12(R)-hydroxy-eicosa-(8E,10E,14Z)-trienoyl-CoA + AMP + PPi  (mitochondria)
   Genes: ACSL4 or ACSL3 or ACSL1 or ACSL6 or ACSL5
   Evidence: PMID 9784915

19. Long-Chain-Fatty-Acid- Coenzyme A Ligase, EC 6.2.1.3
   6,7-dihydro-5-oxo-12-epi-LTB4 + ATP + CoA -> 5-oxo-12(R)-hydroxy-eicosa-(8E,10E,14Z)-trienoyl-CoA + AMP + PPi  (endoplasmic reticulum)
   Genes: ACSL4 or ACSL3 or SLC27A2 or ACSL1 or ACSL6 or ACSL5
   Evidence: PMID 9784915 Closed in the default model.

20. Long-Chain-Fatty-Acid- Coenzyme A Ligase, EC 6.2.1.3
   6,7-dihydro-5-oxo-12-epi-LTB4 + ATP + CoA <-> 5-oxo-12(R)-hydroxy-eicosa-(8E,10E,14Z)-trienoyl-CoA + AMP + PPi  (peroxisome)
   Genes: ACSL4 or ACSL3 or SLC27A2 or ACSL1 or ACSL6 or ACSL5
   Evidence: PMID 9784915

21. RE3421R
   prostaglandin J2 -> delta-12-prostaglandin J2  (endoplasmic reticulum)
   Evidence: PMID 11786541, 8521498 Closed in the default model.

22. Leukotriene-B4 20-Monooxygenase, EC 1.14.13.30
   10,11-dihydro-12-epi-LTB4 + H+ + NADPH + O2 -> 20-OH-10,11-dihydro-LTB4 + H2O + NADP+  (cytosol)
   Evidence: PMID 8244977, 9862787

23. Leukotriene-B4 20-Monooxygenase, EC 1.14.13.30
   H+ + NADPH + O2 + 10,11-dihydro-12-epi-LTB4 -> 20-OH-10,11-dihydro-LTB4 + H2O + NADP+  (endoplasmic reticulum)
   Genes: CYP4F22 or CYP4F2 or CYP4F3
   Evidence: PMID 8244977, 9862787 Closed in the default model.

24. Long-Chain-Fatty-Acid- Coenzyme A Ligase, EC 6.2.1.3
   10,11-dihydro-12-epi-LTB4 + ATP + CoA <-> 10,11-dihydro-LTB4-CoA + AMP + PPi  (mitochondria)
   Genes: ACSL4 or ACSL3 or ACSL1 or ACSL6 or ACSL5
   Evidence: PMID 9784915

25. Long-Chain-Fatty-Acid- Coenzyme A Ligase, EC 6.2.1.3
   ATP + CoA + 10,11-dihydro-12-epi-LTB4 -> 10,11-dihydro-LTB4-CoA + AMP + PPi  (endoplasmic reticulum)
   Genes: ACSL4 or ACSL3 or SLC27A2 or ACSL1 or ACSL6 or ACSL5
   Evidence: PMID 9784915 Closed in the default model.

26. Long-Chain-Fatty-Acid- Coenzyme A Ligase, EC 6.2.1.3
   10,11-dihydro-12-epi-LTB4 + ATP + CoA <-> 10,11-dihydro-LTB4-CoA + AMP + PPi  (peroxisome)
   Genes: ACSL4 or ACSL3 or SLC27A2 or ACSL1 or ACSL6 or ACSL5
   Evidence: PMID 9784915

27. RE3452C
   3 arachidonate + 5 H+ + 5 O2- -> 3 12-peroxy-(5Z,8Z,10E,14Z)-eicosatetraenoate + 4 H2O  (cytosol)
   Evidence: PMID 2123555

28. RE3490C, EC 3.1.2.2
   15(S)-HPETE -> 15(S)-HEPE + H2O  (cytosol)
   Evidence: PMID 11034610 Closed in the default model.

29. Formation of 15-Keto-Prostaglandin F2A, EC 1.1.1.141, 1.1.1.196
   NAD+ + prostaglandin F2alpha <-> H+ + NADH + 15-Keto-Prostaglandin F2A  (cytosol)
   Genes: HPGD
   Evidence: PMID 21962087

30. Formation of Thromboxane B2
   H2O + thromboxane A2 <-> thromboxane B2  (cytosol)
   Evidence: PMID 21962087